One subsystem of AGORA2 Escherichia coli 2866750, a genome-scale metabolic model of Escherichia coli 2866750, version 2.01: 7 reactions and 6 genes.

1. carbamate hydro-lyase, EC 4.2.1.104
   Cyanate + Water => Carbamate  (cytosol)
   Genes: EC2866750_RS01805 or WP_000616241.1

2. carbamate hydro-lyase, EC 4.2.1.104
   Carbamate + 2 proton <=> Carbon dioxide + Ammonium  (cytosol)
   Genes: EC2866750_RS01805 or WP_000616241.1

3. Cyanate C-N-lyase
   Cyanate + proton + Bicarbonate <=> Carbamate + Carbon dioxide  (cytosol)
   Genes: WP_000616241.1 or EC2866750_RS01805

4. NADH:hydroxylamine oxidoreductase
   Water + Nicotinamide adenine dinucleotide + Ammonium <=> 2 proton + Hydroxylamine + Nicotinamide adenine dinucleotide - reduced  (cytosol)
   Genes: EC2866750_RS04530 or WP_001387625.1

5. nitric oxide dioxygenase, EC 1.14.12.17
   Nicotinamide adenine dinucleotide - reduced + 2 Nitric oxide + 2 O2 => proton + Nicotinamide adenine dinucleotide + 2 Nitrate  (cytosol)
   Genes: 1116030.3.2760_88.peg

6. nitric oxide dioxygenase, EC 1.14.12.17
   Nicotinamide adenine dinucleotide phosphate - reduced + 2 Nitric oxide + 2 O2 => proton + Nicotinamide adenine dinucleotide phosphate + 2 Nitrate  (cytosol)
   Genes: 1116030.3.2760_88.peg

7. Ureidoglycolate hydrolase, EC 3.5.3.19
   Water + 2 proton + (-)-Ureidoglycolate => Carbon dioxide + glyoxylate + 2 Ammonium  (cytosol)
   Genes: EC2866750_RS02620

Subsystem: Nitrogen metabolism